One subsystem of Path2Models BMID000000141836, a genome-scale metabolic model of Bacillus subtilis (strain 168): 17 reactions and 14 genes.
The model assigns no subsystems; reactions are grouped by the KEGG pathway of their KEGG reaction, so a group may be only a fragment of its pathway. Arrows are two-way because the pipeline did not curate directions.

reaction | equation | compartment | EC | gene rule | PMID
Acetyl-CoA:acetyl-CoA C-acetyltransferase | CoA + acetoacetyl-CoA(4-) <-> 2 acetyl-CoA(4-) | intracellular | 2.3.1.16, 2.3.1.9 | yhfS [BSU10350] or mmgA [BSU24170] | -
1-Deoxy-D-xylulose-5-phosphate pyruvate-lyase (carboxylating) | H(+) + pyruvate + D-glyceraldehyde 3-phosphate <-> CO(2) + 1-deoxy-D-xylulose 5-phosphate(2-) | intracellular | 2.2.1.7 | dxs [BSU24270] | -
1-Deoxy-D-xylulose-5-phosphate isomeroreductase | H(+) + NADPH + 1-deoxy-D-xylulose 5-phosphate(2-) <-> 2-C-methyl-D-erythritol 4-phosphate(2-) + NADP(+) | intracellular | 1.1.1.267 | dxr [BSU16550] | -
CTP: 2-C-Methyl-D-erythritol 4-phosphate cytidylyltransferase | H(+) + diphosphate(3-) + 4-CDP-2-C-methyl-D-erythritol(2-) <-> H(+) + 2-C-methyl-D-erythritol 4-phosphate(2-) + CTP(3-) | intracellular | 2.7.7.60 | ispD [BSU00900] | -
dimethyallyl diphosphate:NADP+ oxidoreductase | Dimethylallyl diphosphate + H2O + NADP(+) <-> H(+) + NADPH + 1-hydroxy-2-methyl-2-(E)-butenyl 4-diphosphate | intracellular | 1.17.1.2 | ispH [BSU25160] | -
(E)-4-hydroxy-3-methylbut-2-en-1-yl-diphosphate:oxidized ferredoxin oxidoreductase (hydrating) | H(+) + 2-C-methyl-D-erythritol 2,4-cyclic diphosphate(2-) + 2 reduced ferredoxin <-> 2 oxidized ferredoxin + H2O + 1-hydroxy-2-methyl-2-(E)-butenyl 4-diphosphate | intracellular | 1.17.7.1 | ispG [BSU25070] | -
R08210 | Dimethylallyl diphosphate + H2O + NAD(+) <-> H(+) + NADH(2-) + 1-hydroxy-2-methyl-2-(E)-butenyl 4-diphosphate | intracellular | 1.17.1.2 | ispH [BSU25160] | -
isopentenyl-diphosphate:NAD(P)+ oxidoreductase | H2O + NADP(+) + Isopentenyl diphosphate <-> H(+) + NADPH + 1-hydroxy-2-methyl-2-(E)-butenyl 4-diphosphate | intracellular | 1.17.1.2 | ispH [BSU25160] | -
isopentenyl-diphosphate:NAD+ oxidoreductase | H2O + NAD(+) + Isopentenyl diphosphate <-> H(+) + NADH(2-) + 1-hydroxy-2-methyl-2-(E)-butenyl 4-diphosphate | intracellular | 1.17.1.2 | ispH [BSU25160] | -
ATP:4-(Cytidine 5'-diphospho)-2-C-methyl-D-erythritol 2-phosphotransferase | H(+) + 4-CDP-2-C-methyl-D-erythritol 2-phosphate + ADP <-> 4-CDP-2-C-methyl-D-erythritol(2-) + ATP | intracellular | 2.7.1.148 | ispE [BSU00460] | -
2-Phospho-4-(cytidine 5'-diphospho)-2-C-methyl-D-erythritol CMP-lyase (cyclizing) | 4-CDP-2-C-methyl-D-erythritol 2-phosphate <-> 2-C-methyl-D-erythritol 2,4-cyclic diphosphate(2-) + CMP | intracellular | 4.6.1.12 | ispF [BSU00910] | -
Isopentenyl-diphosphate delta3-delta2-isomerase | Dimethylallyl diphosphate <-> Isopentenyl diphosphate | intracellular | 5.3.3.2 | fni [BSU22870] | -
GPPSYN-RXN | Dimethylallyl diphosphate + Isopentenyl diphosphate <-> Geranyl diphosphate + diphosphate(3-) | intracellular | 2.5.1.1, 2.5.1.10, 2.5.1.29 | ispA [BSU24280] | -
Geranyl-diphosphate:isopentenyl-diphosphate geranyltrans-transferase | Geranyl diphosphate + Isopentenyl diphosphate <-> diphosphate(3-) + Farnesyl diphosphate | intracellular | 2.5.1.1, 2.5.1.10, 2.5.1.29 | ispA [BSU24280] | -
(2E,6E)-farnesyl-diphosphate:isopentenyl-diphosphate cistransferase (adding 8 isopentenyl units) | Farnesyl diphosphate + 8 Isopentenyl diphosphate <-> 8 diphosphate(3-) + Undecaprenyl diphosphate | intracellular | 2.5.1.31 | uppS [BSU16530] | -
trans,trans-Farnesyl-diphosphate:isopentenyl-diphosphate farnesyltranstransferase | Farnesyl diphosphate + Isopentenyl diphosphate <-> diphosphate(3-) + Geranylgeranyl diphosphate | intracellular | 2.5.1.29 | ispA [BSU24280] | -
(2E,6E)-farnesyl-diphosphate:isopentenyl-diphosphate farnesyltranstransferase (adding 4 isopentenyl units) | Farnesyl diphosphate + 4 Isopentenyl diphosphate <-> 4 diphosphate(3-) + all-trans-Heptaprenyl diphosphate | intracellular | 2.5.1.30 | hepT [BSU22740] or hepS [BSU22760] | -

Subsystem: Terpenoid backbone biosynthesis